Pyrimidine metabolism in Neisseria gonorrhoeae FA 1090
Subsystem of 242231.10 (emmamglass/PATHGENN), a genome-scale metabolic model of Neisseria gonorrhoeae FA 1090. It holds 43 reactions and 39 genes.
The model file names no subsystems; reactions are grouped by the subsystem or pathway that their identifiers have in BiGG, VMH, KEGG or MetaCyc, so a group may be only a fragment of its pathway.
Gene identifiers with a prefix, such as vsa:VSAL_I0695, appear to be sequence matches in KEGG and can belong to other species.

1. Cytidine-5'-Monophosphate Phosphoribohydrolase (rxn15049_c), EC 3.2.2.10
   CMP + H2O <=> Cytosine + alpha-D-Ribose 5-phosphate  (cytosol)
   Genes: vsa:VSAL_I0695

2. Cytosine aminohydrolase (rxn00717_c), EC 3.5.4.1
   H2O + H+ + Cytosine => Uracil + NH3  (cytosol)
   Genes: nma:NMA1129

3. 5,6-Dihydrouracil:NAD+ oxidoreductase (rxn00719_c), EC 1.3.1.1
   Hydrouracil + NAD <=> NADH + H+ + Uracil  (cytosol)
   Genes: cpor:BED41_04860

4. UMP diphosphorylase (rxn29942_c), EC 2.4.2.9
   Uracil + PRPP => PPi + H+ + UMP  (cytosol)
   Genes: ngo:NGO0353

5. Rxnqt-4150 (rxn31059_c), EC 3.1.3.5
   H2O + UMP => Uridine + Phosphate  (cytosol)
   Genes: ngo:NGO1058 or pib:BBD41_29180 or hip:CGSHiEE_04680 or vpn:A21D_00711 or bana:BARAN1_0251

6. Ump Kinase (rxn32095_c), EC 2.7.4.14, 2.7.4.22, 2.7.4.4
   ATP + H+ + UMP <=> ADP + UDP  (cytosol)
   Genes: ngo:NGO1973 or ngo:NGO0605

7. CARBPSYN-RXN (rxn38060_c), EC 6.3.5.5
   H2CO3 + H2O + 2 ATP + L-Glutamine => Carbamoylphosphate + 2 ADP + Phosphate + L-Glutamate + 2 H+  (cytosol)
   Genes: haxi:HAALTHF_04080n or ngo:NGO0048 or ngk:NGK_0067

8. ASPCARBTRANS-RXN (rxn35448_c), EC 2.1.3.2
   L-Aspartate + Carbamoylphosphate => N-Carbamoyl-L-aspartate + Phosphate + H+  (cytosol)
   Genes: ngo:NGO1876 or ngo:NGO1877 or smag:AN936_04810

9. Dihydroorotase (rxn35449_c), EC 3.5.2.3
   H+ + N-Carbamoyl-L-aspartate <=> S-Dihydroorotate + H2O  (cytosol)
   Genes: ngo:NGO0255

10. (S)-dihydroorotate:quinone oxidoreductase (rxn31423_c), EC 1.3.5.2
   Chinone + S-Dihydroorotate <=> Orotate + Quinol  (cytosol)
   Genes: ngk:NGK_2521

11. OPRT (rxn38243_c), EC 2.4.2.10
   Orotidylic acid + PPi + H+ <=> PRPP + Orotate  (cytosol)
   Genes: ngo:NGO0029

12. (S)-Dihydroorotate:Nad+ Oxidoreductase (rxn01361_c), EC 1.3.1.14, 1.3.3.2
   NAD + S-Dihydroorotate <=> NADH + H+ + Orotate  (cytosol)
   Genes: barb:AOA66_1659

13. ATP:UDP phosphotransferase (rxn33550_c), EC 2.7.4.6
   UDP + ATP <=> ADP + UTP  (cytosol)
   Genes: ngo:NGO0597

14. CTP synthase (rxn33242_c), EC 6.3.4.2
   H2O + ATP + L-Glutamine + UTP => ADP + Phosphate + L-Glutamate + CTP + 2 H+  (cytosol)
   Genes: ngo:NGO1212

15. ATP:CDP phosphotransferase (rxn32981_c), EC 2.7.4.6
   CDP + ATP <=> ADP + CTP  (cytosol)
   Genes: ngo:NGO0597

16. CTP aminohydrolase (rxn00407_c), EC 3.5.4.13
   H2O + CTP + H+ <=> NH3 + UTP  (cytosol)
   Genes: ngo:NGO0421

17. Utp:Ammonia Ligase (Adp-Forming) (rxn32058_c), EC 6.3.4.2
   ATP + NH3 + UTP => ADP + Phosphate + CTP + 2 H+  (cytosol)
   Genes: ngo:NGO1212

18. Atp:2'-Deoxy-5-Hydroxymethylcytidine-5'-Diphosphate Phosphotransferase (rxn00107_c), EC 2.7.4.6
   2'-Deoxy-5-hydroxymethylcytidine-5'-diphosphate + ATP <=> 2'-Deoxy-5-hydroxymethylcytidine-5'-triphosphate + ADP  (cytosol)
   Genes: ngo:NGO0597

19. 5'-Nucleotidase (Dcmp) (rxn29952_c), EC 3.1.3.-, 3.1.3.5
   dCMP + H2O => Deoxycytidine + Phosphate  (cytosol)
   Genes: ngo:NGO1058 or pib:BBD41_29180 or hip:CGSHiEE_04680 or vpn:A21D_00711 or bana:BARAN1_0251

20. Cytidine-5'-Monophosphate Phosphohydrolase (rxn32982_c), EC 3.1.3.5, 3.1.3.91
   H2O + CMP => Cytidine + Phosphate  (cytosol)
   Genes: ngo:NGO1058 or pib:BBD41_29180 or hip:CGSHiEE_04680 or vpn:A21D_00711 or bana:BARAN1_0251

21. 3-Hydroxypropionate:Nadp+ Oxidoreductase (rxn16149_c), EC 1.1.1.-, 1.1.1.298
   Hydracrylic acid + NADP <=> 3-Oxopropanoate + NADPH + H+  (cytosol)
   Genes: ngo:NGO1079

22. 5-Methylcytosine aminohydrolase (rxn01025_c), EC 3.5.4.1
   5-Methylcytosine + H2O + H+ <=> Thymine + NH3  (cytosol)
   Genes: nma:NMA1129

23. 5,6-Dihydrothymine:NAD+ oxidoreductase (rxn01027_c), EC 1.3.1.1
   Dihydrothymine + NAD <=> NADH + H+ + Thymine  (cytosol)
   Genes: cpor:BED41_04860

24. Cytidylate Kinase (rxn27766_c), EC 2.7.4.14, 2.7.4.25
   ATP + CMP + H+ <=> ADP + CDP  (cytosol)
   Genes: ngo:NGO0605

25. 2'-Deoxycytidine diphosphate:oxidized-thioredoxin 2'-oxidoreductase (rxn30430_c), EC 1.17.4.1
   CDP + trdrd <=> H2O + dCDP + trdox  (cytosol)
   Genes: ngk:NGK_1302 or oat:OAN307_c37770 or ngo:NGO0615

26. Dcdp Phosphotransferase (rxn32308_c), EC 2.7.4.6
   dCDP + ATP <=> dCTP + ADP  (cytosol)
   Genes: ngo:NGO0597

27. Dctp Deaminase (rxn32567_c), EC 3.5.4.13
   H2O + H+ + dCTP <=> NH3 + dUTP  (cytosol)
   Genes: ngo:NGO0421

28. Dutp Pyrophosphatase (rxn32257_c), EC 3.6.1.19, 3.6.1.23
   dUTP + H2O => dUMP + PPi + 2 H+  (cytosol)
   Genes: nmn:NMCC_0854 or ngo:NGO0221 or gct:GC56T3_0826

29. ATP:dUMP phosphotransferase (rxn30447_c), EC 2.7.4.4, 2.7.4.9
   ATP + H+ + dUMP <=> dUDP + ADP  (cytosol)
   Genes: ngo:NGO0239

30. Dudp Phosphotransferase (rxn33340_c), EC 2.7.4.6
   ATP + dUDP <=> ADP + dUTP  (cytosol)
   Genes: ngo:NGO0597

31. 2'-Deoxyuridine 5'-diphosphate:oxidized-thioredoxin (rxn30431_c), EC 1.17.4.1
   UDP + trdrd <=> H2O + dUDP + trdox  (cytosol)
   Genes: ngk:NGK_1302 or oat:OAN307_c37770 or ngo:NGO0615

32. Thioredoxin Reductase (Nadph) (rxn32758_c), EC 1.6.4.5, 1.8.1.9
   trdox + NADPH + H+ <=> trdrd + NADP  (cytosol)
   Genes: sali:L593_11230 or ngo:NGO0580 or ipo:Ilyop_2474 or git:C6V83_10585 or myv:G155_13275

33. 5'-Nucleotidase (Dump) (rxn29956_c), EC 3.1.3.5
   H2O + dUMP => Deoxyuridine + Phosphate  (cytosol)
   Genes: ngo:NGO1058 or pib:BBD41_29180 or hip:CGSHiEE_04680 or vpn:A21D_00711 or bana:BARAN1_0251

34. 5,10-Methylenetetrahydrofolate:dUMP C-methyltransferase (rxn32556_c), EC 2.1.1.45
   5-10-Methylenetetrahydrofolate + dUMP => dTMP + Dihydrofolate  (cytosol)
   Genes: ngk:NGK_1590

35. Thymidylate Kinase (rxn33672_c), EC 2.7.4.12, 2.7.4.13, 2.7.4.9
   dTMP + ATP + H+ <=> dTDP + ADP  (cytosol)
   Genes: ngo:NGO0239

36. Dtdp Phosphotransferase (rxn32898_c), EC 2.7.4.6
   ATP + dTDP <=> TTP + ADP  (cytosol)
   Genes: ngo:NGO0597

37. 5'-nucleotidase (dTMP) (rxn29955_c), EC 3.1.3.35, 3.1.3.5
   H2O + dTMP => Thymidine + Phosphate  (cytosol)
   Genes: ngo:NGO1058 or pib:BBD41_29180 or hip:CGSHiEE_04680 or vpn:A21D_00711 or bana:BARAN1_0251

38. Cytidylate Kinase (rxn28376_c), EC 2.7.4.14, 2.7.4.25
   ATP + H+ + dCMP <=> ADP + dCDP  (cytosol)
   Genes: ngo:NGO0605

39. ODCase (rxn38244_c), EC 4.1.1.23
   H+ + Orotidylic acid => CO2 + UMP  (cytosol)
   Genes: ngo:NGO0401

40. 2',3'-Cyclic UMP 3'-nucleotidohydrolase (rxn19341_c), EC 3.1.4.16
   2',3'-Cyclic UMP + H2O <=> 3'-UMP + H+  (cytosol)
   Genes: vpn:A21D_00711

41. 3'-nucleotidase (3'-UMP) (rxn17767_c), EC 3.1.3.6
   H2O + 3'-UMP => Phosphate + Uridine  (cytosol)
   Genes: vpn:A21D_00711

42. 2',3'-Cyclic CMP 3'-nucleotidohydrolase (rxn19340_c), EC 3.1.4.16
   2',3'-Cyclic CMP + H2O <=> 3'-CMP + H+  (cytosol)
   Genes: vpn:A21D_00711

43. 3'-nucleotidase (3'-cMP) (rxn17766_c), EC 3.1.3.6
   H2O + 3'-CMP => Phosphate + Cytidine  (cytosol)
   Genes: vpn:A21D_00711